A KEGG organism pathway
Organism: Entomomonas asaccharolytica (Prokaryotes > Bacteria > other Gammaproteobacteria > Entomomonas) (part 4 of 6)
Derived from the reference map by orthology, which does not show that the pathway is active here.

Reaction sequence 58
(4) (S)-Dihydroorotate <=> Orotate. (S)-Dihydroorotate + Quinone <=> Orotate + Hydroquinone (R01868, EC 1.3.5.2). Catalysed by dihydroorotate dehydrogenase: JHT90_12590.
(5) Orotate + 5-Phospho-alpha-D-ribose 1-diphosphate <=> Orotidine 5'-phosphate. Orotidine 5'-phosphate + Diphosphate <=> Orotate + 5-Phospho-alpha-D-ribose 1-diphosphate (R01870, EC 2.4.2.10). Catalysed by orotate phosphoribosyltransferase: pyrE (JHT90_02865).
(6) Orotidine 5'-phosphate <=> UMP. Orotidine 5'-phosphate <=> UMP + CO2 (R00965, EC 4.1.1.23). Catalysed by orotidine-5'-phosphate decarboxylase: pyrF (JHT90_08215).

Reaction sequence 59 (genes listed for only part of it)
(1) L-Glutamate <=> N-Acetyl-L-glutamate. Acetyl-CoA + L-Glutamate <=> CoA + N-Acetyl-L-glutamate (R00259, EC 2.3.1.1). Catalysed by glutamate N-acetyltransferase / amino-acid N-acetyltransferase: argJ (JHT90_10150); amino-acid N-acetyltransferase: argA (JHT90_15055).
(2) N-Acetyl-L-glutamate <=> N-Acetyl-L-glutamate 5-phosphate. ATP + N-Acetyl-L-glutamate <=> ADP + N-Acetyl-L-glutamate 5-phosphate (R02649, EC 2.7.2.8). Catalysed by acetylglutamate kinase: argB (JHT90_13615).
(3) N-Acetyl-L-glutamate 5-phosphate <=> N-Acetyl-L-glutamate 5-semialdehyde. N-Acetyl-L-glutamate 5-semialdehyde + Orthophosphate + NADP+ <=> N-Acetyl-L-glutamate 5-phosphate + NADPH + H+ (R03443, EC 1.2.1.38). Catalysed by N-acetyl-gamma-glutamyl-phosphate reductase: JHT90_02935.
(4) N-Acetyl-L-glutamate 5-semialdehyde <=> N-Acetylornithine. Reaction R02283. No gene is listed for this step.
(5) N-Acetylornithine + Carbamoyl phosphate <=> N-Acetyl-L-citrulline. Reaction R07245. No gene is listed for this step.
(6) N-Acetyl-L-citrulline <=> L-Citrulline. N-Acetyl-L-citrulline + H2O <=> Acetate + L-Citrulline (R09107, EC 3.5.1.16). Catalysed by acetylornithine deacetylase: argE (JHT90_15050).
(7) L-Citrulline + L-Aspartate <=> N-(L-Arginino)succinate. Reaction R01954 (JHT90_14775), as in step 2 of reaction sequence 38.
(8) N-(L-Arginino)succinate <=> L-Arginine + Fumarate. Reaction R01086 (argH), as in step 3 of reaction sequence 38.

Reaction sequence 60 (genes listed for only part of it)
(1) L-Glutamate <=> N-Acetyl-L-glutamate. Reaction R00259 (argJ, argA), as in step 1 of reaction sequence 59.
(2) N-Acetyl-L-glutamate <=> N-Acetyl-L-glutamate 5-phosphate. Reaction R02649 (argB), as in step 2 of reaction sequence 59.
(3) N-Acetyl-L-glutamate 5-phosphate <=> N-Acetyl-L-glutamate 5-semialdehyde. Reaction R03443 (JHT90_02935), as in step 3 of reaction sequence 59.
(4) N-Acetyl-L-glutamate 5-semialdehyde <=> N-Acetylornithine. Reaction R02283. No gene is listed for this step.
(5) N-Acetylornithine <=> L-Ornithine. N-Acetylornithine + H2O <=> Acetate + L-Ornithine (R00669, EC 3.5.1.16). Catalysed by acetylornithine deacetylase: argE. Alternatively: N-Acetylornithine + L-Glutamate <=> L-Ornithine + N-Acetyl-L-glutamate (R02282, EC 2.3.1.35). Catalysed by glutamate N-acetyltransferase / amino-acid N-acetyltransferase: argJ.

Reaction sequence 61 (genes listed for only part of it)
(1) Acetyl-CoA + Oxaloacetate <=> Citrate. Reaction R00351 (JHT90_10925), as in step 1 of reaction sequence 4.
(2) Citrate <=> cis-Aconitate. Reaction R01325 (acnB, acnA), as in step 2 of reaction sequence 4.
(3) cis-Aconitate <=> Isocitrate. Reaction R01900 (acnB, acnA), as in step 2 of reaction sequence 4.
(4) Isocitrate <=> Glyoxylate. Isocitrate <=> Succinate + Glyoxylate (R00479, EC 4.1.3.1). Catalysed by isocitrate/methylisocitrate lyase: aceA (JHT90_09535).
(5) Acetyl-CoA + Glyoxylate <=> (S)-Malate. (S)-Malate + CoA <=> Acetyl-CoA + H2O + Glyoxylate (R00472, EC 2.3.3.9). Catalysed by malate synthase: aceB (JHT90_09530).
(6) (S)-Malate <=> Oxaloacetate. Reaction R00342. No gene is listed for this step.

Reaction sequence 62 (genes listed for only part of it)
(1) Oxaloacetate + Propanoyl-CoA <=> 2-Methylcitrate. Reaction R00931. No gene is listed for this step.
(2) 2-Methylcitrate <=> 2-Methyl-trans-aconitate. Reaction R11263. No gene is listed for this step.
(3) 2-Methyl-trans-aconitate <=> (Z)-But-2-ene-1,2,3-tricarboxylate. Reaction R11264. No gene is listed for this step.
(4) (Z)-But-2-ene-1,2,3-tricarboxylate <=> (2S,3R)-3-Hydroxybutane-1,2,3-tricarboxylate. (2S,3R)-3-Hydroxybutane-1,2,3-tricarboxylate <=> (Z)-But-2-ene-1,2,3-tricarboxylate + H2O (R04425, EC 4.2.1.99). Catalysed by aconitate hydratase 2 / 2-methylisocitrate dehydratase: acnB; aconitate hydratase A / 2-methylisocitrate dehydratase: acnA.
(5) (2S,3R)-3-Hydroxybutane-1,2,3-tricarboxylate <=> Succinate. (2S,3R)-3-Hydroxybutane-1,2,3-tricarboxylate <=> Pyruvate + Succinate (R00409, EC 4.1.3.30). Catalysed by isocitrate/methylisocitrate lyase: aceA.
(6) Succinate <=> Fumarate. Reaction R02164 (JHT90_07200, JHT90_07205, sdhC, sdhD), as in step 8 of reaction sequence 4.
(7) Fumarate <=> (S)-Malate. Reaction R01082 (JHT90_04095, fumC), as in step 9 of reaction sequence 4.
(8) (S)-Malate <=> Oxaloacetate. Reaction R00361 (JHT90_12455), as in step 10 of reaction sequence 4.

Reaction sequence 63 (genes listed for only part of it)
(1) L-Glutamate <=> 4-Aminobutanoate. Reaction R00261. No gene is listed for this step.
(2) 4-Aminobutanoate <=> Succinate semialdehyde. 4-Aminobutanoate + 2-Oxoglutarate <=> Succinate semialdehyde + L-Glutamate (R01648, EC 2.6.1.19). Catalysed by 4-aminobutyrate aminotransferase / (S)-3-amino-2-methylpropionate transaminase / 5-aminovalerate transaminase: JHT90_07680; 5-aminovalerate/4-aminobutyrate aminotransferase: gabT. Alternatively: 4-Aminobutanoate + Pyruvate <=> Succinate semialdehyde + L-Alanine (R10178, EC 2.6.1.96). Catalysed by 4-aminobutyrate---pyruvate transaminase: JHT90_15145.
(3) Succinate semialdehyde <=> Succinate. Succinate semialdehyde + NAD+ + H2O <=> Succinate + NADH + H+ (R00713, EC 1.2.1.16). Catalysed by succinate-semialdehyde dehydrogenase / glutarate-semialdehyde dehydrogenase: gabD, JHT90_05290. Alternatively: Succinate semialdehyde + NADP+ + H2O <=> Succinate + NADPH + H+ (R00714, EC 1.2.1.16, 1.2.1.79). Catalysed by succinate-semialdehyde dehydrogenase / glutarate-semialdehyde dehydrogenase: gabD, JHT90_05290.

Reaction sequence 64 (genes listed for only part of it)
(1) Sedoheptulose 7-phosphate <=> D-glycero-beta-D-manno-Heptose 7-phosphate (R05645, EC 5.3.1.28). Catalysed by D-sedoheptulose 7-phosphate isomerase: JHT90_08440.
(2) D-glycero-beta-D-manno-Heptose 7-phosphate <=> D-glycero-beta-D-manno-Heptose 1,7-bisphosphate. ATP + D-glycero-beta-D-manno-Heptose 7-phosphate <=> ADP + D-glycero-beta-D-manno-Heptose 1,7-bisphosphate (R05646, EC 2.7.1.167). Catalysed by D-beta-D-heptose 7-phosphate kinase / D-beta-D-heptose 1-phosphate adenosyltransferase: hldE (JHT90_06950).
(3) D-glycero-beta-D-manno-Heptose 1,7-bisphosphate <=> D-glycero-beta-D-manno-Heptose 1-phosphate. D-glycero-beta-D-manno-Heptose 1,7-bisphosphate + H2O <=> D-glycero-beta-D-manno-Heptose 1-phosphate + Orthophosphate (R05647, EC 3.1.3.82). Catalysed by D-glycero-D-manno-heptose 1,7-bisphosphate phosphatase: gmhB (JHT90_13150).
(4) D-glycero-beta-D-manno-Heptose 1-phosphate <=> ADP-D-glycero-beta-D-manno-heptose. ATP + D-glycero-beta-D-manno-Heptose 1-phosphate <=> Diphosphate + ADP-D-glycero-beta-D-manno-heptose (R05644, EC 2.7.7.70). Catalysed by D-beta-D-heptose 7-phosphate kinase / D-beta-D-heptose 1-phosphate adenosyltransferase: hldE.
(5) ADP-D-glycero-beta-D-manno-heptose <=> ADP-L-glycero-beta-D-manno-heptose. Reaction R05176. No gene is listed for this step.

Reaction sequence 65 (genes listed for only part of it)
(1) L-Aspartate <=> Iminoaspartate. Reaction R00481 or R07410 or R07407. No gene is listed for this step.
(2) Iminoaspartate <=> Quinolinate. Quinolinate + 2 H2O + Orthophosphate <=> Iminoaspartate + Glycerone phosphate (R04292, EC 2.5.1.72). Catalysed by quinolinate synthase: nadA (JHT90_09475).
(3) Quinolinate <=> Nicotinate D-ribonucleotide. Nicotinate D-ribonucleotide + Diphosphate + CO2 <=> Quinolinate + 5-Phospho-alpha-D-ribose 1-diphosphate (R03348, EC 2.4.2.19). Catalysed by nicotinate-nucleotide pyrophosphorylase (carboxylating): JHT90_09480.
(4) Nicotinate D-ribonucleotide <=> Deamino-NAD+. ATP + Nicotinate D-ribonucleotide <=> Diphosphate + Deamino-NAD+ (R03005, EC 2.7.7.18). Catalysed by nicotinate-nucleotide adenylyltransferase: nadD (JHT90_00480).
(5) Deamino-NAD+ <=> NAD+. ATP + Deamino-NAD+ + Ammonia <=> AMP + Diphosphate + NAD+ (R00189, EC 6.3.1.5). Catalysed by NAD+ synthase: nadE (JHT90_09165).

Reaction sequence 66 (genes listed for only part of it)
(1) L-Valine <=> 3-Methyl-2-oxobutanoic acid. Reaction R01214 (JHT90_02400), as in step 5 of reaction sequence 5.
(2) 3-Methyl-2-oxobutanoic acid <=> 2-Dehydropantoate. 5,10-Methylenetetrahydrofolate + 3-Methyl-2-oxobutanoic acid + H2O <=> Tetrahydrofolate + 2-Dehydropantoate (R01226, EC 2.1.2.11). Catalysed by 3-methyl-2-oxobutanoate hydroxymethyltransferase: panB (JHT90_06930).
(3) 2-Dehydropantoate <=> (R)-Pantoate. Reaction R02472. No gene is listed for this step.
(4) New starting compound: L-Aspartate <=> beta-Alanine. L-Aspartate <=> beta-Alanine + CO2 (R00489, EC 4.1.1.11). Catalysed by aspartate 1-decarboxylase: JHT90_10980.
(5) (R)-Pantoate + beta-Alanine <=> Pantothenate. ATP + (R)-Pantoate + beta-Alanine <=> AMP + Diphosphate + Pantothenate (R02473, EC 6.3.2.1). Catalysed by pantoate--beta-alanine ligase: JHT90_01660.

Reaction sequence 67
(1) Sulfate <=> Adenylyl sulfate. ATP + Sulfate <=> Diphosphate + Adenylyl sulfate (R00529, EC 2.7.7.4). Catalysed by bifunctional enzyme CysN/CysC: cysN (JHT90_01455); sulfate adenylyltransferase subunit 2: cysD (JHT90_01450).
(2) Adenylyl sulfate <=> 3'-Phosphoadenylyl sulfate. ATP + Adenylyl sulfate <=> ADP + 3'-Phosphoadenylyl sulfate (R00509, EC 2.7.1.25). Catalysed by adenylylsulfate kinase: cysC (JHT90_01730); bifunctional enzyme CysN/CysC: cysN.
(3) 3'-Phosphoadenylyl sulfate <=> Sulfite. Thioredoxin + 3'-Phosphoadenylyl sulfate <=> Thioredoxin disulfide + Sulfite + Adenosine 3',5'-bisphosphate (R02021, EC 1.8.4.8). Catalysed by phosphoadenosine phosphosulfate reductase: JHT90_08000.
(4) Sulfite <=> Hydrogen sulfide. Hydrogen sulfide + 3 NADP+ + 3 H2O <=> Sulfite + 3 NADPH + 3 H+ (R00858, EC 1.8.1.2). Catalysed by sulfite reductase (NADPH) hemoprotein beta-component: JHT90_03555.

Reaction sequence 68 (genes listed for only part of it)
(1) AMP <=> IMP. Reaction R00181. No gene is listed for this step.
(2) IMP <=> Inosine. IMP + H2O <=> Inosine + Orthophosphate (R01126, EC 3.1.3.5, 3.1.3.-). Catalysed by 5'/3'-nucleotidase: surE (JHT90_12955); GMP/IMP 5'-nucleotidase: yrfG (JHT90_13785).
(3) From the substrate of step 1: AMP <=> Adenosine. AMP + H2O <=> Adenosine + Orthophosphate (R00183, EC 3.1.3.5). Catalysed by 5'/3'-nucleotidase: surE.
(4) Adenosine <=> Inosine. Adenosine + H2O <=> Inosine + Ammonia (R01560, EC 3.5.4.4). Catalysed by purine-nucleoside/S-methyl-5'-thioadenosine phosphorylase / adenosine deaminase: pgeF (JHT90_03705).
(5) Inosine <=> Hypoxanthine. Inosine + Orthophosphate <=> Hypoxanthine + alpha-D-Ribose 1-phosphate (R01863, EC 2.4.2.1). Catalysed by purine-nucleoside/S-methyl-5'-thioadenosine phosphorylase / adenosine deaminase: pgeF; purine/pyrimidine-nucleoside phosphorylase: JHT90_10675.
(6) Hypoxanthine <=> Xanthine. Reaction R01768 or R01769. No gene is listed for this step.
(7) Xanthine <=> Urate. Reaction R02103 or R02107. No gene is listed for this step.

Reaction sequence 69
(1) Chorismate <=> Prephenate. Reaction R01715 (pheA), as in step 1 of reaction sequence 34.
(2) Prephenate <=> 3-(4-Hydroxyphenyl)pyruvate. Prephenate + NAD+ <=> 3-(4-Hydroxyphenyl)pyruvate + CO2 + NADH + H+ (R01728, EC 1.3.1.12). Catalysed by cyclohexadieny/prephenate dehydrogenase / 3-phosphoshikimate 1-carboxyvinyltransferase: JHT90_05640.
(3) 3-(4-Hydroxyphenyl)pyruvate <=> L-Tyrosine. L-Tyrosine + 2-Oxoglutarate <=> 3-(4-Hydroxyphenyl)pyruvate + L-Glutamate (R00734, EC 2.6.1.57, 2.6.1.9). Catalysed by histidinol-phosphate aminotransferase: JHT90_04710; aromatic-amino-acid transaminase: JHT90_09005, JHT90_14850.

Reaction sequence 70
(1) Dimethylallyl diphosphate + Isopentenyl diphosphate <=> Geranyl diphosphate. Dimethylallyl diphosphate + Isopentenyl diphosphate <=> Diphosphate + Geranyl diphosphate (R01658, EC 2.5.1.1). Catalysed by geranylgeranyl diphosphate synthase, type II: JHT90_08625.
(2) Geranyl diphosphate + Isopentenyl diphosphate <=> trans,trans-Farnesyl diphosphate. Geranyl diphosphate + Isopentenyl diphosphate <=> Diphosphate + trans,trans-Farnesyl diphosphate (R02003, EC 2.5.1.10). Catalysed by geranylgeranyl diphosphate synthase, type II: JHT90_08625.
(3) trans,trans-Farnesyl diphosphate + Isopentenyl diphosphate <=> Geranylgeranyl diphosphate. trans,trans-Farnesyl diphosphate + Isopentenyl diphosphate <=> Diphosphate + Geranylgeranyl diphosphate (R02061, EC 2.5.1.29). Catalysed by geranylgeranyl diphosphate synthase, type II: JHT90_08625.

Reaction sequence 71 (genes listed for only part of it)
(1) L-Arginine <=> Agmatine. L-Arginine <=> Agmatine + CO2 (R00566, EC 4.1.1.19). Catalysed by arginine decarboxylase: speA (JHT90_07580).
(2) Agmatine <=> Putrescine. Reaction R01157. No gene is listed for this step.
(3) New starting compound: S-Adenosyl-L-methionine <=> S-Adenosylmethioninamine. S-Adenosyl-L-methionine + H+ <=> S-Adenosylmethioninamine + CO2 (R00178, EC 4.1.1.50). Catalysed by S-adenosylmethionine decarboxylase: speD (JHT90_13270).
(4) S-Adenosylmethioninamine + Putrescine <=> Spermidine. S-Adenosylmethioninamine + Putrescine <=> 5'-Methylthioadenosine + Spermidine (R01920, EC 2.5.1.16). Catalysed by spermidine synthase: speE (JHT90_07025).

Reaction sequence 72 (genes listed for only part of it)
(1) Tetrahydrofolate <=> 5,10-Methylenetetrahydrofolate. 5,10-Methylenetetrahydrofolate + Glycine + H2O <=> Tetrahydrofolate + L-Serine (R00945, EC 2.1.2.1). Catalysed by glycine hydroxymethyltransferase: JHT90_08845.
(2) 5,10-Methylenetetrahydrofolate <=> 5,10-Methenyltetrahydrofolate. 5,10-Methylenetetrahydrofolate + NADP+ <=> 5,10-Methenyltetrahydrofolate + NADPH (R01220, EC 1.5.1.5). Catalysed by methylenetetrahydrofolate dehydrogenase (NADP+) / methenyltetrahydrofolate cyclohydrolase: folD (JHT90_13765).
(3) 5,10-Methenyltetrahydrofolate <=> 10-Formyltetrahydrofolate. 5,10-Methenyltetrahydrofolate + H2O <=> 10-Formyltetrahydrofolate + H+ (R01655, EC 3.5.4.9). Catalysed by methylenetetrahydrofolate dehydrogenase (NADP+) / methenyltetrahydrofolate cyclohydrolase: folD.
(4) 10-Formyltetrahydrofolate <=> Tetrahydrofolate. Reaction R00943. No gene is listed for this step.

Reaction sequence 73 (genes listed for only part of it)
(1) Pyruvate <=> (R)-2-Methylmalate. Reaction R07399. No gene is listed for this step.
(2) (R)-2-Methylmalate <=> 2-Methylmaleate. (R)-2-Methylmalate <=> 2-Methylmaleate + H2O (R03896, EC 4.2.1.35). Catalysed by 3-isopropylmalate/(R)-2-methylmalate dehydratase large subunit: leuC; 3-isopropylmalate/(R)-2-methylmalate dehydratase small subunit: leuD.
(3) 2-Methylmaleate <=> D-erythro-3-Methylmalate. 2-Methylmaleate + H2O <=> D-erythro-3-Methylmalate (R03898, EC 4.2.1.35). Catalysed by 3-isopropylmalate/(R)-2-methylmalate dehydratase large subunit: leuC; 3-isopropylmalate/(R)-2-methylmalate dehydratase small subunit: leuD.
(4) D-erythro-3-Methylmalate <=> 2-Oxobutanoate. 2-Oxobutanoate + CO2 + NADH + H+ <=> D-erythro-3-Methylmalate + NAD+ (R00994, EC 1.1.1.85). Catalysed by 3-isopropylmalate dehydrogenase: leuB.

Reaction sequence 74 (genes listed for only part of it)
(1) Glycine + Lipoylprotein <=> [Protein]-S8-aminomethyldihydrolipoyllysine + CO2. Reaction R03425. No gene is listed for this step.
(2) [Protein]-S8-aminomethyldihydrolipoyllysine + Tetrahydrofolate <=> Dihydrolipoylprotein + 5,10-Methylenetetrahydrofolate + Ammonia (R04125, EC 2.1.2.10). Catalysed by glycine cleavage system T protein (aminomethyltransferase): gcvT (JHT90_01420).
(3) Dihydrolipoylprotein <=> Lipoylprotein. Dihydrolipoylprotein + NAD+ <=> Lipoylprotein + NADH + H+ (R03815, EC 1.8.1.4). Catalysed by dihydrolipoyl dehydrogenase: lpdA.
(4) From the substrate of step 2: Glycine + Tetrahydrofolate <=> Ammonia + 5,10-Methylenetetrahydrofolate. Glycine + Tetrahydrofolate + NAD+ <=> 5,10-Methylenetetrahydrofolate + Ammonia + CO2 + NADH + H+ (R01221, EC 1.4.1.27). Catalysed by dihydrolipoyl dehydrogenase: lpdA; glycine cleavage system T protein (aminomethyltransferase): gcvT; glycine cleavage system H protein: gcvH (JHT90_01425).

Reaction sequence 75 (genes listed for only part of it)
(1) Acetyl-CoA <=> Malonyl-CoA. ATP + Acetyl-CoA + HCO3- <=> ADP + Orthophosphate + Malonyl-CoA (R00742, EC 6.4.1.2). Catalysed by acetyl-CoA carboxylase, biotin carboxylase subunit: accC (JHT90_10785); acetyl-CoA carboxylase carboxyl transferase subunit alpha: JHT90_13410; acetyl-CoA carboxylase carboxyl transferase subunit beta: JHT90_08605; acetyl-CoA carboxylase biotin carboxyl carrier protein: JHT90_10790.
(2) Malonyl-CoA <=> Malonyl-[acyl-carrier protein]. Malonyl-CoA + Acyl-carrier protein <=> CoA + Malonyl-[acyl-carrier protein] (R01626, EC 2.3.1.39). Catalysed by [acyl-carrier-protein] S-malonyltransferase: fabD (JHT90_08775).
(3) From the substrate of step 1: Acetyl-CoA <=> Acetyl-[acyl-carrier protein]. Reaction R01624. No gene is listed for this step.
(4) Acetyl-[acyl-carrier protein] + Malonyl-[acyl-carrier protein] <=> Acetoacetyl-[acp]. Reaction R04355 (fabB, fabF), as in step 1 of reaction sequence 1.

Reaction sequence 76 (genes listed for only part of it)
(1) 5-(2-Hydroxyethyl)-4-methylthiazole <=> 4-Methyl-5-(2-phosphooxyethyl)thiazole. Reaction R04448. No gene is listed for this step.
(2) New starting compound: 4-Amino-5-hydroxymethyl-2-methylpyrimidine <=> 4-Amino-2-methyl-5-(phosphooxymethyl)pyrimidine. ATP + 4-Amino-5-hydroxymethyl-2-methylpyrimidine <=> ADP + 4-Amino-2-methyl-5-(phosphooxymethyl)pyrimidine (R03471, EC 2.7.1.49). Catalysed by hydroxymethylpyrimidine/phosphomethylpyrimidine kinase: JHT90_14935.
(3) 4-Amino-2-methyl-5-(phosphooxymethyl)pyrimidine <=> 4-Amino-5-hydroxymethyl-2-methylpyrimidine diphosphate. Reaction R04509 (JHT90_14935), as in step 7 of reaction sequence 57.
(4) 4-Amino-5-hydroxymethyl-2-methylpyrimidine diphosphate + 4-Methyl-5-(2-phosphooxyethyl)thiazole <=> Thiamin monophosphate. 4-Amino-5-hydroxymethyl-2-methylpyrimidine diphosphate + 4-Methyl-5-(2-phosphooxyethyl)thiazole <=> Diphosphate + Thiamin monophosphate (R03223, EC 2.5.1.3). Catalysed by thiamine-phosphate pyrophosphorylase: JHT90_14940.

Reaction sequence 77 (genes listed for only part of it)
(1) L-Methionine <=> S-Adenosyl-L-methionine. Orthophosphate + Diphosphate + S-Adenosyl-L-methionine <=> ATP + L-Methionine + H2O (R00177, EC 2.5.1.6). Catalysed by S-adenosylmethionine synthetase: JHT90_02970.
(2) S-Adenosyl-L-methionine <=> S-Adenosyl-L-homocysteine. Reaction R04858. No gene is listed for this step.
(3) S-Adenosyl-L-homocysteine <=> L-Homocysteine. S-Adenosyl-L-homocysteine + H2O <=> Adenosine + L-Homocysteine (R00192, EC 3.13.2.1). Catalysed by adenosylhomocysteinase: JHT90_12760.
(4) L-Serine + L-Homocysteine <=> L-Cystathionine. Reaction R01290. No gene is listed for this step.

Reaction sequence 78 (genes listed for only part of it)
(1) Triacylglycerol <=> 1,2-Diacyl-sn-glycerol. Triacylglycerol + H2O <=> 1,2-Diacyl-sn-glycerol + Fatty acid (R02250, EC 3.1.1.3). Catalysed by triacylglycerol lipase: JHT90_10770.
(2) 1,2-Diacyl-sn-glycerol <=> 1-Acylglycerol. 1,2-Diacyl-sn-glycerol + H2O <=> 1-Acylglycerol + Fatty acid (R02687, EC 3.1.1.3). Catalysed by triacylglycerol lipase: JHT90_10770.
(3) 1-Acylglycerol <=> Glycerol. Reaction R01351. No gene is listed for this step.

Reaction sequence 79 (genes listed for only part of it)
(1) Nitrate <=> Nitrite. Nitrite + Acceptor + H2O <=> Nitrate + Reduced acceptor (R00798, EC 1.7.99.-). Catalysed by nitrate reductase / nitrite oxidoreductase, alpha subunit: JHT90_05875; nitrate reductase / nitrite oxidoreductase, beta subunit: narH (JHT90_05870); nitrate reductase gamma subunit: narI (JHT90_05860). Alternatively: Nitrate + Hydroquinone <=> Nitrite + Quinone + H2O (R09497, EC 1.7.5.1). Catalysed by nitrate reductase / nitrite oxidoreductase, alpha subunit: JHT90_05875; nitrate reductase / nitrite oxidoreductase, beta subunit: narH; nitrate reductase gamma subunit: narI.
(2) Nitrite <=> Ammonia. Reaction R00787 or R05712. No gene is listed for this step.

Reaction sequence 80 (genes listed for only part of it)
(1) GMP <=> Guanosine. GMP + H2O <=> Guanosine + Orthophosphate (R01227, EC 3.1.3.5, 3.1.3.-). Catalysed by 5'/3'-nucleotidase: surE; GMP/IMP 5'-nucleotidase: yrfG.
(2) Guanosine <=> Guanine. Guanosine + Orthophosphate <=> Guanine + alpha-D-Ribose 1-phosphate (R02147, EC 2.4.2.1). Catalysed by purine-nucleoside/S-methyl-5'-thioadenosine phosphorylase / adenosine deaminase: pgeF; purine/pyrimidine-nucleoside phosphorylase: JHT90_10675.
(3) Guanine <=> Xanthine. Reaction R01676. No gene is listed for this step.
(4) Xanthine <=> Urate. Reaction R02103 or R02107. No gene is listed for this step.

Reaction sequence 81 (genes listed for only part of it)
(1) Sedoheptulose 7-phosphate <=> D-glycero-alpha-D-manno-Heptose 7-phosphate (R09769, EC 5.3.1.28). Catalysed by D-sedoheptulose 7-phosphate isomerase: JHT90_08440.
(2) D-glycero-alpha-D-manno-Heptose 7-phosphate <=> D-glycero-alpha-D-manno-Heptose 1,7-bisphosphate. Reaction R09770. No gene is listed for this step.
(3) D-glycero-alpha-D-manno-Heptose 1,7-bisphosphate <=> D-glycero-alpha-D-manno-Heptose 1-phosphate. D-glycero-alpha-D-manno-Heptose 1,7-bisphosphate + H2O <=> D-glycero-alpha-D-manno-Heptose 1-phosphate + Orthophosphate (R09771, EC 3.1.3.83). Catalysed by D-glycero-D-manno-heptose 1,7-bisphosphate phosphatase: gmhB.
(4) D-glycero-alpha-D-manno-Heptose 1-phosphate <=> GDP-D-glycero-alpha-D-manno-heptose. Reaction R09772. No gene is listed for this step.

Further reactions
* trans-Hexadec-2-enoyl-CoA <=> (S)-3-Hydroxyhexadecanoyl-CoA. (S)-3-Hydroxyhexadecanoyl-CoA <=> trans-Hexadec-2-enoyl-CoA + H2O (R04738, EC 4.2.1.17). Catalysed by enoyl-CoA hydratase: JHT90_12565; 3-hydroxyacyl-CoA dehydrogenase / enoyl-CoA hydratase / 3-hydroxybutyryl-CoA epimerase / enoyl-CoA isomerase: fadB.
* (S)-3-Hydroxyhexadecanoyl-CoA <=> 3-Oxopalmitoyl-CoA. (S)-3-Hydroxyhexadecanoyl-CoA + NAD+ <=> 3-Oxopalmitoyl-CoA + NADH + H+ (R04737, EC 1.1.1.35). Catalysed by 3-hydroxyacyl-CoA dehydrogenase / enoyl-CoA hydratase / 3-hydroxybutyryl-CoA epimerase / enoyl-CoA isomerase: fadB.
* trans-Tetradec-2-enoyl-CoA <=> (S)-3-Hydroxytetradecanoyl-CoA. (S)-3-Hydroxytetradecanoyl-CoA <=> trans-Tetradec-2-enoyl-CoA + H2O (R04740, EC 4.2.1.17). Catalysed by enoyl-CoA hydratase: JHT90_12565; 3-hydroxyacyl-CoA dehydrogenase / enoyl-CoA hydratase / 3-hydroxybutyryl-CoA epimerase / enoyl-CoA isomerase: fadB.
* (S)-3-Hydroxytetradecanoyl-CoA <=> 3-Oxotetradecanoyl-CoA. (S)-3-Hydroxytetradecanoyl-CoA + NAD+ <=> 3-Oxotetradecanoyl-CoA + NADH (R04739, EC 1.1.1.35). Catalysed by 3-hydroxyacyl-CoA dehydrogenase / enoyl-CoA hydratase / 3-hydroxybutyryl-CoA epimerase / enoyl-CoA isomerase: fadB.
* 2-trans-Dodecenoyl-CoA <=> (S)-3-Hydroxydodecanoyl-CoA. (S)-3-Hydroxydodecanoyl-CoA <=> 2-trans-Dodecenoyl-CoA + H2O (R04170, EC 4.2.1.17). Catalysed by enoyl-CoA hydratase: JHT90_12565; 3-hydroxyacyl-CoA dehydrogenase / enoyl-CoA hydratase / 3-hydroxybutyryl-CoA epimerase / enoyl-CoA isomerase: fadB.
* (S)-3-Hydroxydodecanoyl-CoA <=> 3-Oxododecanoyl-CoA. (S)-3-Hydroxydodecanoyl-CoA + NAD+ <=> 3-Oxododecanoyl-CoA + NADH + H+ (R04741, EC 1.1.1.35). Catalysed by 3-hydroxyacyl-CoA dehydrogenase / enoyl-CoA hydratase / 3-hydroxybutyryl-CoA epimerase / enoyl-CoA isomerase: fadB.
* trans-Dec-2-enoyl-CoA <=> (S)-Hydroxydecanoyl-CoA. (S)-Hydroxydecanoyl-CoA <=> trans-Dec-2-enoyl-CoA + H2O (R04744, EC 4.2.1.17). Catalysed by enoyl-CoA hydratase: JHT90_12565; 3-hydroxyacyl-CoA dehydrogenase / enoyl-CoA hydratase / 3-hydroxybutyryl-CoA epimerase / enoyl-CoA isomerase: fadB.
* trans-Oct-2-enoyl-CoA <=> (S)-3-Hydroxyoctanoyl-CoA. (S)-3-Hydroxyoctanoyl-CoA <=> trans-Oct-2-enoyl-CoA + H2O (R04746, EC 4.2.1.17). Catalysed by enoyl-CoA hydratase: JHT90_12565; 3-hydroxyacyl-CoA dehydrogenase / enoyl-CoA hydratase / 3-hydroxybutyryl-CoA epimerase / enoyl-CoA isomerase: fadB.
* (S)-3-Hydroxyoctanoyl-CoA <=> 3-Oxooctanoyl-CoA. (S)-3-Hydroxyoctanoyl-CoA + NAD+ <=> 3-Oxooctanoyl-CoA + NADH + H+ (R04745, EC 1.1.1.35). Catalysed by 3-hydroxyacyl-CoA dehydrogenase / enoyl-CoA hydratase / 3-hydroxybutyryl-CoA epimerase / enoyl-CoA isomerase: fadB.
* trans-Hex-2-enoyl-CoA <=> (S)-Hydroxyhexanoyl-CoA. (S)-Hydroxyhexanoyl-CoA <=> trans-Hex-2-enoyl-CoA + H2O (R04749, EC 4.2.1.17). Catalysed by enoyl-CoA hydratase: JHT90_12565; 3-hydroxyacyl-CoA dehydrogenase / enoyl-CoA hydratase / 3-hydroxybutyryl-CoA epimerase / enoyl-CoA isomerase: fadB.
* (S)-Hydroxyhexanoyl-CoA <=> 3-Oxohexanoyl-CoA. (S)-Hydroxyhexanoyl-CoA + NAD+ <=> 3-Oxohexanoyl-CoA + NADH + H+ (R04748, EC 1.1.1.35). Catalysed by 3-hydroxyacyl-CoA dehydrogenase / enoyl-CoA hydratase / 3-hydroxybutyryl-CoA epimerase / enoyl-CoA isomerase: fadB.
* 3-Oxohexanoyl-CoA <=> Butanoyl-CoA + Acetyl-CoA. Acetyl-CoA + Butanoyl-CoA <=> CoA + 3-Oxohexanoyl-CoA (R01177, EC 2.3.1.9). Catalysed by acetyl-CoA C-acetyltransferase: JHT90_12265.
* 3-Hydroxypropionyl-CoA <=> Propenoyl-CoA. 3-Hydroxypropionyl-CoA <=> Propenoyl-CoA + H2O (R03045, EC 4.2.1.17). Catalysed by enoyl-CoA hydratase: JHT90_12565; 3-hydroxyacyl-CoA dehydrogenase / enoyl-CoA hydratase / 3-hydroxybutyryl-CoA epimerase / enoyl-CoA isomerase: fadB.
* 2-Hydroxymuconate <=> gamma-Oxalocrotonate (R03966, EC 5.3.2.6). Catalysed by 4-oxalocrotonate tautomerase: JHT90_05755.
* Acetaldehyde <=> Acetyl-CoA. Acetaldehyde + CoA + NAD+ <=> Acetyl-CoA + NADH + H+ (R00228, EC 1.2.1.10). Catalysed by aldehyde dehydrogenase: JHT90_05715.
* 2-Hydroxy-5-methyl-cis,cis-muconate <=> 2-Oxo-5-methyl-cis-muconate (R05389, EC 5.3.2.6). Catalysed by 4-oxalocrotonate tautomerase: JHT90_05755.
* Acetoacetyl-CoA <=> (R)-3-Hydroxybutanoyl-CoA. (R)-3-Hydroxybutanoyl-CoA + NADP+ <=> Acetoacetyl-CoA + NADPH + H+ (R01977, EC 1.1.1.36). Catalysed by acetoacetyl-CoA reductase: JHT90_12260.
* (R)-3-Hydroxybutanoyl-CoA <=> Crotonoyl-CoA. (R)-3-Hydroxybutanoyl-CoA <=> Crotonoyl-CoA + H2O (R03027, EC 4.2.1.55). Catalysed by 3-hydroxybutyryl-CoA dehydratase: JHT90_05635.
* 2-Oxoglutarate <=> L-Glutamate. L-Glutamate + NADP+ + H2O <=> 2-Oxoglutarate + Ammonia + NADPH + H+ (R00248, EC 1.4.1.13). Catalysed by glutamate synthase (NADPH) large chain: gltB (JHT90_01300); glutamate synthase (NADPH) small chain: JHT90_01295.
* D-Erythrose 4-phosphate + Glycerone phosphate <=> Sedoheptulose 1,7-bisphosphate. Sedoheptulose 1,7-bisphosphate <=> Glycerone phosphate + D-Erythrose 4-phosphate (R01829, EC 4.1.2.13). Catalysed by fructose-bisphosphate aldolase, class II: fba.
* 5'-Methylthioadenosine <=> 5-Methylthio-D-ribose. 5'-Methylthioadenosine + H2O <=> Adenine + 5-Methylthio-D-ribose (R01401, EC 3.2.2.9). Catalysed by adenosylhomocysteine nucleosidase: JHT90_04815.
* 5'-Methylthioadenosine <=> S-Methyl-5-thio-D-ribose 1-phosphate. 5'-Methylthioadenosine + Orthophosphate <=> Adenine + S-Methyl-5-thio-D-ribose 1-phosphate (R01402, EC 2.4.2.28). Catalysed by purine-nucleoside/S-methyl-5'-thioadenosine phosphorylase / adenosine deaminase: pgeF.
* 4-Methylthio-2-oxobutanoic acid <=> L-Methionine. 4-Methylthio-2-oxobutanoic acid + L-Glutamate <=> L-Methionine + 2-Oxoglutarate (R07396, EC 2.6.1.57). Catalysed by aromatic-amino-acid transaminase: JHT90_09005, JHT90_14850.
* trans-Anhydromevalonate 5-phosphate <=> Isopentenyl phosphate. trans-Anhydromevalonate 5-phosphate <=> Isopentenyl phosphate + CO2 (R12895, EC 4.1.1.126). Catalysed by flavin prenyltransferase: JHT90_14590.
* L-Lysine <=> D-Lysine (R00460, EC 5.1.1.10). Catalysed by amino-acid racemase: JHT90_14565.
* D-Lysine <=> 6-Amino-2-oxohexanoate (R13034). Catalysed by D-lysine oxidase: JHT90_09665.
* L-2-Aminoadipate <=> 2-Oxoadipate. L-2-Aminoadipate + 2-Oxoglutarate <=> 2-Oxoadipate + L-Glutamate (R01939, EC 2.6.1.39). Catalysed by 2-aminoadipate transaminase: JHT90_05270.
* Hydroxypyruvate <=> D-Glycerate. D-Glycerate + NAD+ <=> Hydroxypyruvate + NADH + H+ (R01388, EC 1.1.1.29). Catalysed by glycerate dehydrogenase: JHT90_08685.
* D-Glycerate <=> 2-Phospho-D-glycerate. D-Glycerate + ATP <=> 2-Phospho-D-glycerate + ADP (R08572, EC 2.7.1.165). Catalysed by glycerate 2-kinase: JHT90_13510.
* alpha-D-Glucose 6-phosphate <=> beta-D-Glucose 6-phosphate (R02739, EC 5.3.1.9). Catalysed by glucose-6-phosphate isomerase: pgi.
* 2-Phosphoglycolate <=> Glycolate. 2-Phosphoglycolate + H2O <=> Glycolate + Orthophosphate (R01334, EC 3.1.3.18). Catalysed by phosphoglycolate phosphatase: JHT90_00155, JHT90_00905.
* Glyoxylate + L-Glutamate <=> 2-Oxoglutarate + Glycine. Glycine + 2-Oxoglutarate <=> Glyoxylate + L-Glutamate (R00372, EC 2.6.1.-). Catalysed by 2-aminoadipate transaminase: JHT90_05270.
* Glyoxylate <=> Glycine. L-Alanine + Glyoxylate <=> Pyruvate + Glycine (R00369, EC 2.6.1.-). Catalysed by 2-aminoadipate transaminase: JHT90_05270.
* Uridine <=> alpha-D-Ribose 1-phosphate. Uridine + Orthophosphate <=> Uracil + alpha-D-Ribose 1-phosphate (R01876, EC 2.4.2.2). Catalysed by purine/pyrimidine-nucleoside phosphorylase: JHT90_10675.
* Demethylmenaquinol <=> Menaquinol. Demethylmenaquinol + S-Adenosyl-L-methionine <=> Menaquinol + S-Adenosyl-L-homocysteine (R09736, EC 2.1.1.163). Catalysed by demethylmenaquinone methyltransferase / 2-methoxy-6-polyprenyl-1,4-benzoquinol methylase: ubiE.
* Coproporphyrin III <=> Fe-coproporphyrin III. Fe-coproporphyrin III + 2 H+ <=> Coproporphyrin III + Fe2+ (R11329, EC 4.99.1.9). Catalysed by protoporphyrin/coproporphyrin ferrochelatase: hemH.
* L-Leucine <=> 4-Methyl-2-oxopentanoate. L-Leucine + 2-Oxoglutarate <=> 4-Methyl-2-oxopentanoate + L-Glutamate (R01090, EC 2.6.1.42). Catalysed by branched-chain amino acid aminotransferase: JHT90_02400.
* 3-Methylglutaconyl-CoA <=> (S)-3-Hydroxy-3-methylglutaryl-CoA. (S)-3-Hydroxy-3-methylglutaryl-CoA <=> 3-Methylglutaconyl-CoA + H2O (R02085, EC 4.2.1.18). Catalysed by methylglutaconyl-CoA hydratase: JHT90_05840.
* Pyruvate <=> L-Alanine. L-Alanine + 2-Oxoglutarate <=> Pyruvate + L-Glutamate (R00258, EC 2.6.1.2). Catalysed by alanine-synthesizing transaminase: JHT90_01570.
* Glycine <=> 5-Aminolevulinate. Succinyl-CoA + Glycine <=> 5-Aminolevulinate + CoA + CO2 (R00830, EC 2.3.1.37). Catalysed by 5-aminolevulinate synthase: hemA (JHT90_04760).
* Sirohydrochlorin <=> Siroheme. Siroheme + 2 H+ <=> Fe2+ + Sirohydrochlorin (R02864, EC 4.99.1.4). Catalysed by uroporphyrin-III C-methyltransferase / precorrin-2 dehydrogenase / sirohydrochlorin ferrochelatase: cobA.
* Anthraniloyl-CoA <=> 2-Methylquinolin-4-ol. Anthraniloyl-CoA + 2 Malonyl-CoA <=> 2-Methylquinolin-4-ol + 3 CO2 + 3 CoA (R12049, EC 2.3.1.-). Catalysed by acyl carrier protein: acpP (JHT90_08765).
* Indoleglycerol phosphate <=> Indole. Indoleglycerol phosphate <=> Indole + D-Glyceraldehyde 3-phosphate (R02340, EC 4.2.1.20). Catalysed by tryptophan synthase alpha chain: JHT90_00960; tryptophan synthase beta chain: trpB.
* Acetate <=> Acetyl-CoA. ATP + Acetate + CoA <=> AMP + Diphosphate + Acetyl-CoA (R00235, EC 6.2.1.1). Catalysed by acetyl-CoA synthetase: acs (JHT90_12915).
* D-Glucose 1-phosphate <=> UDP-glucose. UTP + D-Glucose 1-phosphate <=> Diphosphate + UDP-glucose (R00289, EC 2.7.7.9). Catalysed by UTP--glucose-1-phosphate uridylyltransferase: galU (JHT90_12045).
* 5,10-Methylenetetrahydrofolate <=> 5-Methyltetrahydrofolate. 5-Methyltetrahydrofolate + NAD+ <=> 5,10-Methylenetetrahydrofolate + NADH + H+ (R07168, EC 1.5.1.54). Catalysed by methylenetetrahydrofolate reductase (NADH): metF (JHT90_12765).
* 2-Oxo-3-hydroxy-4-phosphobutanoate <=> O-Phospho-4-hydroxy-L-threonine. O-Phospho-4-hydroxy-L-threonine + 2-Oxoglutarate <=> 2-Oxo-3-hydroxy-4-phosphobutanoate + L-Glutamate (R05085, EC 2.6.1.52). Catalysed by phosphoserine aminotransferase: serC.
* Thiamin monophosphate <=> Thiamine. Thiamin monophosphate + H2O <=> Thiamine + Orthophosphate (R02135, EC 3.1.3.100). Catalysed by ribosome biogenesis GTPase / thiamine phosphate phosphatase: rsgA (JHT90_13700).
* 2-trans,6-trans-Farnesal <=> Farnesoic acid. 2-trans,6-trans-Farnesal + NAD+ + H2O <=> Farnesoic acid + NADH + H+ (R08146, EC 1.2.1.3). Catalysed by aldehyde dehydrogenase (NAD+): JHT90_00970.
* 5-Hydroxyisourate <=> 5-Hydroxy-2-oxo-4-ureido-2,5-dihydro-1H-imidazole-5-carboxylate. 5-Hydroxyisourate + H2O <=> 5-Hydroxy-2-oxo-4-ureido-2,5-dihydro-1H-imidazole-5-carboxylate (R06601, EC 3.5.2.17). Catalysed by 5-hydroxyisourate hydrolase: uraH (JHT90_00020).
* L-Threonine <=> 2-Oxobutanoate. L-Threonine <=> 2-Oxobutanoate + Ammonia (R00996, EC 4.3.1.19). Catalysed by threonine dehydratase: ilvA (JHT90_02360).
* S-Adenosyl-L-homocysteine <=> S-Ribosyl-L-homocysteine. S-Adenosyl-L-homocysteine + H2O <=> S-Ribosyl-L-homocysteine + Adenine (R00194, EC 3.2.2.9). Catalysed by adenosylhomocysteine nucleosidase: JHT90_04815.
* 7,8-Dihydroneopterin 3'-triphosphate <=> 6-Pyruvoyltetrahydropterin. 7,8-Dihydroneopterin 3'-triphosphate <=> 6-Pyruvoyltetrahydropterin + Triphosphate (R04286, EC 4.2.3.12). Catalysed by 6-pyruvoyltetrahydropterin/6-carboxytetrahydropterin synthase: queD.

The pathway described above: Metabolic pathways - Entomomonas asaccharolytica
KEGG pathway eaz01100
